Organism: Saccharomyces cerevisiae S288C
Source: YMDB

## Reactions of these enzymes among the pathway's metabolites
1. PA(12:0/18:0) + Hydrogen Ion + Cytidine triphosphate => Pyrophosphate + CDP-DG(12:0/18:0); enzyme: Phosphatidate cytidylyltransferase (CDS1), Phosphatidate cytidylyltransferase, mitochondrial (TAM41)
2. CDP-DG(12:0/18:0) + Glycerol 3-phosphate => PGP(12:0/18:0) + Hydrogen Ion + Cytidine monophosphate; enzyme: CDP-diacylglycerol--glycerol-3-phosphate 3-phosphatidyltransferase (PGS1)
3. PGP(12:0/18:0) + Water => Phosphate + PG(12:0/18:0); enzyme: Phosphatidylglycerophosphatase GEP4, mitochondrial (GEP4)
4. PG(12:0/18:0) + CDP-DG(18:1(11Z)/24:1(9Z)) => Cytidine monophosphate + Hydrogen Ion + CL(12:0/18:0/18:1(11Z)/24:1(9Z)); enzyme: Cardiolipin synthase (CRD1)
5. CL(12:0/18:0/18:1(11Z)/24:1(9Z)) => 1-MLCL(0:0/16:0/16:0/16:0); enzyme: Cld1p (N1P9W4)
6. 2-MLCL(16:0/16:0/16:0/0:0) => CL(12:0/18:0/18:1(11Z)/24:1(9Z)); enzyme: Taz1p (N1NWI7)

## Proteins
Probable 1-acyl-sn-glycerol-3-phosphate acyltransferase (SLC1, YDL052C, P33333); Glycerol-3-phosphate O-acyltransferase 1 (GPT1, YBL011W, P32784); Glycerol-3-phosphate O-acyltransferase 2 (GPT2, YKR067W, P36148); Lysophospholipid acyltransferase (ALE1, YOR175C, Q08548); CDP-diacylglycerol--glycerol-3-phosphate 3-phosphatidyltransferase (PGS1, YCL004W, P25578); Phosphatidate cytidylyltransferase (CDS1, YBR029C, P38221); Cardiolipin synthase (CRD1, YDL142C, Q07560); Lipase 5 (TGL5, YOR081C, Q12043); Lipase 4 (TGL4, YKR089C, P36165); Phosphatidylglycerophosphatase GEP4, mitochondrial (GEP4, YHR100C, P38812); Taz1p (N1NWI7); Cld1p (N1P9W4); Mitochondrial distribution and morphology protein 35 (MDM35, YKL053C-A, O60200); Mitochondrial distribution and morphology protein 10 (MDM10, YAL010C, P18409); Maintenance of mitochondrial morphology protein 1 (MMM1, YLL006W, P41800); Mitochondrial distribution and morphology protein 34 (MDM34, YGL219C, P53083); Phosphatidate cytidylyltransferase, mitochondrial (TAM41, YGR046W, P53230); Protein UPS1, mitochondrial (UPS1, YLR193C, Q05776); Lysophosphatidic acid:oleoyl-CoA acyltransferase 1 (LOA1, YPR139C, Q06508); Mitochondrial distribution and morphology protein 12 (MDM12, YOL009C, Q92328)

## Metabolites
Coenzyme A; Glycerol 3-phosphate; Pyrophosphate; LPA(16:0/0:0); Cytidine triphosphate; Palmityl-CoA; Dihydroxyacetone phosphate; Cytidine monophosphate; NADPH; NADP; hexadec-2-enoyl-CoA; palmitoyl-CoA; hydron; water; phosphate; PA(16:0/16:1(9Z)); CL(12:0/18:0/18:1(11Z)/24:1(9Z)); 1-MLCL(0:0/16:0/16:0/16:0); 2-MLCL(16:0/16:0/16:0/0:0); CDP-DG(12:0/18:0); CDP-DG(18:1(11Z)/24:1(9Z)); PA(12:0/18:0); PGP(12:0/18:0); PG(12:0/18:0); Glycerone phosphate

Pathway: Cardiolipin Biosynthesis CL(12:0/18:0/18:1(11Z)/24:1(9Z)) (PW007927)